A KEGG organism pathway
Organism: Helicobacter pylori 2017 (Prokaryotes > Bacteria > Campylobacterota > Helicobacter)
Projected from a reference pathway through KEGG orthologs, so not all of it need apply to this organism.
Only part of this genome's gene assignments is listed here.

## Reaction sequence 1
(1) D-Fructose 6-phosphate + D-Glyceraldehyde 3-phosphate <=> D-Erythrose 4-phosphate + D-Xylulose 5-phosphate (R01067, EC 2.2.1.1). Catalysed by transketolase: tktA (hp2017_0363).
(2) D-Erythrose 4-phosphate + D-Fructose 6-phosphate <=> Sedoheptulose 7-phosphate + D-Glyceraldehyde 3-phosphate. Sedoheptulose 7-phosphate + D-Glyceraldehyde 3-phosphate <=> D-Erythrose 4-phosphate + D-Fructose 6-phosphate (R08575, EC 2.2.1.2). Catalysed by transaldolase: tal (hp2017_1429).
(3) Sedoheptulose 7-phosphate + D-Glyceraldehyde 3-phosphate <=> D-Ribose 5-phosphate + D-Xylulose 5-phosphate (R01641, EC 2.2.1.1). Catalysed by transketolase: tktA.
(4) D-Xylulose 5-phosphate <=> D-Ribulose 5-phosphate. D-Ribulose 5-phosphate <=> D-Xylulose 5-phosphate (R01529, EC 5.1.3.1). Catalysed by ribulose-phosphate 3-epimerase: rpe (hp2017_1482).
(5) D-Ribulose 5-phosphate <=> D-Ribose 5-phosphate. D-Ribose 5-phosphate <=> D-Ribulose 5-phosphate (R01056, EC 5.3.1.6). Catalysed by ribose 5-phosphate isomerase B: rpi (hp2017_0561).

## Reaction sequence 2
(1) beta-D-Glucose 6-phosphate => D-Glucono-1,5-lactone 6-phosphate. beta-D-Glucose 6-phosphate + NADP+ <=> D-Glucono-1,5-lactone 6-phosphate + NADPH + H+ (R02736, EC 1.1.1.363, 1.1.1.49). Catalysed by glucose-6-phosphate 1-dehydrogenase: hp2017_1052.
(2) D-Glucono-1,5-lactone 6-phosphate => 6-Phospho-D-gluconate. D-Glucono-1,5-lactone 6-phosphate + H2O <=> 6-Phospho-D-gluconate (R02035, EC 3.1.1.31). Catalysed by 6-phosphogluconolactonase: hp2017_1053.
(3) 6-Phospho-D-gluconate => 2-Dehydro-3-deoxy-6-phospho-D-gluconate. 6-Phospho-D-gluconate <=> 2-Dehydro-3-deoxy-6-phospho-D-gluconate + H2O (R02036, EC 4.2.1.12). Catalysed by phosphogluconate dehydratase: hp2017_1051.
(4) 2-Dehydro-3-deoxy-6-phospho-D-gluconate <=> D-Glyceraldehyde 3-phosphate + Pyruvate (R05605, EC 4.1.2.14). Catalysed by 2-dehydro-3-deoxyphosphogluconate aldolase / (4S)-4-hydroxy-2-oxoglutarate aldolase: hp2017_1050.

## Reaction sequence 3 (genes listed for only part of it)
(1) beta-D-Glucose 6-phosphate => D-Glucono-1,5-lactone 6-phosphate. Reaction R02736 (hp2017_1052), as in step 1 of reaction sequence 2. Alternatively: beta-D-Glucose 6-phosphate + NAD+ <=> D-Glucono-1,5-lactone 6-phosphate + NADH + H+ (R10907, EC 1.1.1.363). Catalysed by glucose-6-phosphate 1-dehydrogenase: hp2017_1052.
(2) D-Glucono-1,5-lactone 6-phosphate => 6-Phospho-D-gluconate. Reaction R02035 (hp2017_1053), as in step 2 of reaction sequence 2.
(3) 6-Phospho-D-gluconate => D-Ribulose 5-phosphate. Reaction R01528 or R10221.
(4) D-Ribulose 5-phosphate <=> D-Xylulose 5-phosphate. Reaction R01529 (rpe), as in step 4 of reaction sequence 1.
(5) From the product of step 3: D-Ribulose 5-phosphate <=> D-Ribose 5-phosphate. Reaction R01056 (rpi), as in step 5 of reaction sequence 1.
(6) D-Ribose 5-phosphate + D-Xylulose 5-phosphate <=> Sedoheptulose 7-phosphate + D-Glyceraldehyde 3-phosphate. Reaction R01641 (tktA), as in step 3 of reaction sequence 1.
(7) Sedoheptulose 7-phosphate + D-Glyceraldehyde 3-phosphate <=> D-Erythrose 4-phosphate + D-Fructose 6-phosphate. Reaction R08575 (tal), as in step 2 of reaction sequence 1.
(8) D-Erythrose 4-phosphate + D-Xylulose 5-phosphate <=> D-Fructose 6-phosphate + D-Glyceraldehyde 3-phosphate. Reaction R01067 (tktA), as in step 1 of reaction sequence 1.
(9) D-Fructose 6-phosphate <=> alpha-D-Glucose 6-phosphate. alpha-D-Glucose 6-phosphate <=> D-Fructose 6-phosphate (R13199, EC 5.3.1.9). Catalysed by glucose-6-phosphate isomerase: pgi (hp2017_1120).
(10) alpha-D-Glucose 6-phosphate <=> beta-D-Glucose 6-phosphate (R02739, EC 5.3.1.9). Catalysed by glucose-6-phosphate isomerase: pgi.

## Further reactions
  D-Fructose 1,6-bisphosphate <=> D-Glyceraldehyde 3-phosphate. D-Fructose 1,6-bisphosphate <=> Glycerone phosphate + D-Glyceraldehyde 3-phosphate (R01068, EC 4.1.2.13). Catalysed by fructose-bisphosphate aldolase, class II: fba (hp2017_0180).
  D-Ribose 5-phosphate <=> 5-Phospho-alpha-D-ribose 1-diphosphate. ATP + D-Ribose 5-phosphate <=> AMP + 5-Phospho-alpha-D-ribose 1-diphosphate (R01049, EC 2.7.6.1). Catalysed by ribose-phosphate pyrophosphokinase: prsA (hp2017_0724).
  D-Fructose 1,6-bisphosphate => D-Fructose 6-phosphate. D-Fructose 1,6-bisphosphate + H2O <=> D-Fructose 6-phosphate + Orthophosphate (R00762, EC 3.1.3.11). Catalysed by fructose-1,6-bisphosphatase I: fbp (hp2017_1483).
  alpha-D-Glucose 6-phosphate <=> beta-D-Fructose 6-phosphate (R02740, EC 5.3.1.9). Catalysed by glucose-6-phosphate isomerase: pgi.
  alpha-D-Ribose 1-phosphate <=> D-Ribose 5-phosphate (R01057, EC 5.4.2.2, 5.4.2.7). Catalysed by phosphopentomutase: hp2017_1135; phosphomannomutase / phosphoglucomutase: hp2017_1233.
  2-Deoxy-D-ribose 1-phosphate <=> 2-Deoxy-D-ribose 5-phosphate (R02749, EC 5.4.2.7). Catalysed by phosphopentomutase: hp2017_1135.

The pathway described above: Pentose phosphate pathway - Helicobacter pylori 2017
KEGG pathway hpq00030
Class: Metabolism > Carbohydrate metabolism

## Modules complete in this genome
  PRPP biosynthesis, ribose-5P => PRPP (M00005)
  Pentose phosphate pathway, non-oxidative phase, fructose-6P => ribose-5P (M00007)
  Entner-Doudoroff pathway, glucose-6P => glyceraldehyde-3P + pyruvate (M00008)
